A KEGG organism pathway
Organism: Alcaligenes sp. SDU_A2 (Prokaryotes > Bacteria > Betaproteobacteria > Alcaligenes)
Projected from a reference pathway through KEGG orthologs, so not all of it need apply to this organism.
Only part of this genome's gene assignments is listed here.

[Reactions]
* L-Methionine => S-Adenosyl-L-methionine. Orthophosphate + Diphosphate + S-Adenosyl-L-methionine <=> ATP + L-Methionine + H2O (R00177, EC 2.5.1.6). Catalysed by S-adenosylmethionine synthetase: metK (AADW57_03150).

Name of this pathway: Biosynthesis of various plant secondary metabolites - Alcaligenes sp. SDU_A2
KEGG pathway alcs00999
Class: Metabolism > Biosynthesis of other secondary metabolites
